AGORA2 Roseburia intestinalis L1 82: Purine synthesis
Organism: Roseburia intestinalis L1 82
11 reactions and 11 genes.

- N6-(1,2-Dicarboxyethyl)-AMP ⇌ AMP + Fumarate in the cytosol. adenylsuccinate lyase (EC 4.3.2.2), encoded by 536231.5.peg.2666.
- (S)-2-[5-Amino-1-(5-phospho-D-ribosyl)imidazole-4-carboxamido]succinate ⇌ 5-Amino-1-(5-Phospho-D-ribosyl)imidazole-4-carboxamide + Fumarate in the cytosol. adenylosuccinate lyase (EC 4.3.2.2), encoded by 536231.5.peg.2666.
- 10-Formyltetrahydrofolate + 5-Amino-1-(5-Phospho-D-ribosyl)imidazole-4-carboxamide ⇌ 5-Formamido-1-(5-phospho-D-ribosyl)imidazole-4-carboxamide + 5,6,7,8-Tetrahydrofolate in the cytosol. Phosphoribosylaminoimidazolecarboxamide Formyltransferase (EC 2.1.2.3), encoded by 536231.5.3058_12.peg.
- H2O + IMP ⇌ 5-Formamido-1-(5-phospho-D-ribosyl)imidazole-4-carboxamide in the cytosol. IMP Cyclohydrolase (EC 2.1.2.3, 3.5.4.10), encoded by 536231.5.3059.peg.
- L-glutamine + H2O + 5-Phospho-alpha-D-ribose 1-diphosphate → L-glutamate + Diphosphate + 5-Phospho-beta-D-ribosylamine in the cytosol. Glutamine Phosphoribosyldiphosphate Amidotransferase (EC 2.4.2.14), encoded by 536231.5.2667.peg.
- ATP + Glycine + 5-Phospho-beta-D-ribosylamine → ADP + N1-(5-Phospho-D-ribosyl)glycinamide + H+ + phosphate in the cytosol. phosphoribosylglycinamide synthetase (EC 6.3.4.13), encoded by 536231.5.399.peg.
- 10-Formyltetrahydrofolate + N1-(5-Phospho-D-ribosyl)glycinamide → N2-Formyl-N1-(5-phospho-D-ribosyl)glycinamide + H+ + 5,6,7,8-Tetrahydrofolate in the cytosol. phosphoribosylglycinamide formyltransferase, irreversible (EC 2.1.2.2), encoded by 536231.5.400_3.peg.
- ATP + N2-Formyl-N1-(5-phospho-D-ribosyl)glycinamide + L-glutamine + H2O → ADP + 2-(Formamido)-N1-(5-phospho-D-ribosyl)acetamidine + L-glutamate + H+ + phosphate in the cytosol. Phosphoribosylformylglycinamidine Synthase (EC 6.3.5.3), encoded by 536231.5.2679_5_6.peg or 536231.5.2679_5_6.peg.
- ATP + 2-(Formamido)-N1-(5-phospho-D-ribosyl)acetamidine → ADP + 5-amino-1-(5-phospho-D-ribosyl)imidazole + 2 H+ + phosphate in the cytosol. phosphoribosylaminoimidazole synthase (EC 6.3.3.1), encoded by 536231.5.401_8.peg or 536231.5.402_8.peg.
- 5-amino-1-(5-phospho-D-ribosyl)imidazole + ATP + Bicarbonate → 5-amino-1-(5-phospho-D-ribosyl)imidazole-4-carboxylate + ADP + H+ + phosphate in the cytosol. Phosphoribosylaminoimidazole carboxylase (EC 4.1.1.21), encoded by 536231.5.403_9.peg.
- 5-amino-1-(5-phospho-D-ribosyl)imidazole-4-carboxylate + L-aspartate + ATP → (S)-2-[5-Amino-1-(5-phospho-D-ribosyl)imidazole-4-carboxamido]succinate + ADP + H+ + phosphate in the cytosol. phosphoribosylaminoimidazolesuccinocarboxamide synthase (EC 6.3.2.6), encoded by 536231.5.2668_10.peg.